Pyruvate metabolism in Enterobacter ludwigii
Subsystem of 299767.18 (emmamglass/ProbioticsAndWomensHealth), a genome-scale metabolic model of Enterobacter ludwigii. It holds 17 reactions and 32 genes.
The model file names no subsystems; reactions are grouped by the subsystem or pathway that their identifiers have in BiGG, VMH, KEGG or MetaCyc, so a group may be only a fragment of its pathway.
The model names genes by KEGG entries, such as elg:BH714_03645. These are probably homologs, not this organism's own genes.

1. Glyoxalase Ii (rxn33079_c), EC 3.1.2.6
   (R)-S-Lactoylglutathione + H2O <-> D-Lactate + GSH + H+  (cytosol)
   Genes: elg:BH714_03645 or mlq:ASQ50_00765 or elg:BH714_00065 or srg:XF24_00487 or roc:HF520_14930

2. (R)-S-Lactoylglutathione methylglyoxal-lyase (isomerizing) (rxn38132_c), EC 4.4.1.5
   (R)-S-Lactoylglutathione <-> GSH + 2-Oxopropanal  (cytosol)
   Genes: elg:BH714_05835 or elg:BH714_17460 or gym:GYMC10_0573 or bme:BMEI0164 or alm:AO498_00360

3. D-Lactaldehyde Dehydrogenase (rxn33207_c), EC 1.1.1.21, 1.1.1.78, 1.1.1.79
   D-Lactaldehyde + NAD <-> NADH + H+ + 2-Oxopropanal  (cytosol)
   Genes: elg:BH714_04235

4. D-Lactate Dehydrogenase (rxn34235_c), EC 1.1.1.28
   NAD + D-Lactate <-> NADH + Pyruvate + H+  (cytosol)
   Genes: eec:EcWSU1_03045 or eec:EcWSU1_02044

5. Malate Dehydrogenase (Oxaloacetate Decarboxylating) (Nadp+) (rxn27983_c), EC 1.1.1.40
   NADP + L-Malate <-> NADPH + CO2 + Pyruvate  (cytosol)
   Genes: eec:EcWSU1_03265

6. Pyruvate Formate Lyase (rxn34258_c), EC 2.3.1.54
   CoA + Pyruvate <-> Acetyl-CoA + Formate  (cytosol)
   Genes: elg:BH714_03035 or eec:EcWSU1_01489 or pds:CAY62_10190 or elg:BH714_20170

7. Acetyl Adenylate:Coa Acetyltransferase (rxn33484_c), EC 6.2.1.1
   CoA + Acetyl adenylate <-> AMP + Acetyl-CoA + H+  (cytosol)
   Genes: lok:Loa_02491 or hyb:Q5W_03760 or elg:BH714_19215

8. Malate Synthase (rxn34244_c), EC 2.3.3.9, 4.1.3.2
   H2O + Acetyl-CoA + Glyoxalate -> CoA + H+ + L-Malate  (cytosol)
   Genes: elg:BH714_18915

9. 'malic' enzyme (rxn37872_c), EC 1.1.1.38, 1.1.1.39
   NAD + L-Malate <-> NADH + CO2 + Pyruvate  (cytosol)
   Genes: eec:EcWSU1_02307

10. L-Lactate Dehydrogenase (Ferricytochrome) (rxn35452_c), EC 1.1.2.3
   L-Lactate + 2 Cytochrome c3+ <-> Pyruvate + 2 H+ + 2 Cytochrome c2+  (cytosol)
   Genes: elg:BH714_15830

11. NTP:pyruvate O2-phosphotransferase (rxn01667_c), EC 2.7.1.40
   NTP + Pyruvate <-> NDP + Phosphoenolpyruvate + H+  (cytosol)
   Genes: eec:EcWSU1_02779 or eec:EcWSU1_01868

12. Phosphoenolpyruvate Carboxylase (rxn32421_c), EC 4.1.1.31
   H2O + CO2 + Phosphoenolpyruvate <-> Phosphate + Oxaloacetate + H+  (cytosol)
   Genes: eec:EcWSU1_04416

13. (S)-Malate:(acceptor) oxidoreductase (rxn00935_c), EC 1.1.5.4
   FAD + L-Malate <-> Oxaloacetate + FADH2  (cytosol)
   Genes: eec:EcWSU1_03109

14. ATP:pyruvate, water phosphotransferase (rxn33266_c), EC 2.7.9.2
   H2O + ATP + Pyruvate -> Phosphate + AMP + Phosphoenolpyruvate + 3 H+  (cytosol)
   Genes: elg:BH714_05515

15. Pyruvate:Ubiquinone Oxidoreductase (rxn02253_c), EC 1.2.5.1
   Ferricytochrome b1 + H2O + Pyruvate <-> Ferrocytochrome b1 + CO2 + Acetate + 2 H+  (cytosol)
   Genes: eec:EcWSU1_01453

16. ATP:acetate adenylyltransferase (rxn32413_c), EC 6.2.1.1
   ATP + Acetate -> Acetyl adenylate + PPi  (cytosol)
   Genes: lok:Loa_02491 or hyb:Q5W_03760 or elg:BH714_19215

17. Acylphosphatase (rxn34196_c), EC 3.6.1.7
   H2O + Acetylphosphate -> Phosphate + Acetate + H+  (cytosol)
   Genes: elg:BH714_03825 or pecq:AD017_30410

Genes: eec:EcWSU1_03265, elg:BH714_03645, mlq:ASQ50_00765, elg:BH714_00065, srg:XF24_00487, roc:HF520_14930, elg:BH714_05835, elg:BH714_17460, gym:GYMC10_0573, bme:BMEI0164, alm:AO498_00360, elg:BH714_03035, eec:EcWSU1_01489, pds:CAY62_10190, elg:BH714_20170, eec:EcWSU1_03045, eec:EcWSU1_02044, eec:EcWSU1_02307, elg:BH714_15830, eec:EcWSU1_02779, eec:EcWSU1_01868, lok:Loa_02491, hyb:Q5W_03760, elg:BH714_19215, elg:BH714_05515, elg:BH714_03825, pecq:AD017_30410, eec:EcWSU1_03109, eec:EcWSU1_01453, eec:EcWSU1_04416, elg:BH714_18915, elg:BH714_04235